Ubiquinone and other terpenoid-quinone biosynthesis in Staphylococcus aureus M0964
Subsystem of AGORA2 Staphylococcus aureus M0964, a genome-scale metabolic model of Staphylococcus aureus M0964, version 2.01. It holds 24 reactions and 12 genes.

- 4-hydroxybenzoate + all-trans-Octaprenyl diphosphate => 3-Octaprenyl-4-hydroxybenzoate + Diphosphate in the cytosol. Hydroxybenzoate octaprenyltransferase (EC 2.5.1.39), no gene assigned.
- 3-Octaprenyl-4-hydroxybenzoate + proton => 2-Octaprenylphenol + Carbon dioxide in the cytosol. Octaprenyl-hydroxybenzoate decarboxylase (EC 4.1.1.-), no gene assigned.
- 2-Octaprenylphenol + 2 ATP + 3 Water + Nicotinamide adenine dinucleotide => 2-Octaprenyl-6-hydroxyphenol + 2 ADP + 3 proton + Nicotinamide adenine dinucleotide - reduced + 2 hydrogenphosphate in the cytosol. 2-Octaprenylphenol hydroxylase (anaerobic), no gene assigned.
- 2-Octaprenyl-6-hydroxyphenol + S-Adenosyl-L-methionine => 2-Octaprenyl-6-methoxyphenol + S-Adenosyl-L-homocysteine + proton in the cytosol. 2-octaprenyl-6-hydroxyphenol methylase (EC 2.1.1.222, 2.1.1.64), no gene assigned.
- 2-Octaprenyl-6-methoxyphenol + 2 ATP + 3 Water + Nicotinamide adenine dinucleotide => 2-Octaprenyl-6-methoxy-1,4-benzoquinol + 2 ADP + 3 proton + Nicotinamide adenine dinucleotide - reduced + 2 hydrogenphosphate in the cytosol. 2-octaprenyl-6-methoxyphenol hydroxylase (anaerobic) (EC 1.14.13.-), no gene assigned.
- 2-Octaprenyl-6-methoxy-1,4-benzoquinol + S-Adenosyl-L-methionine => 2-Octaprenyl-3-methyl-6-methoxy- 1,4-benzoquinol + S-Adenosyl-L-homocysteine + proton in the cytosol. 2-Octaprenyl-6-methoxy-benzoquinol methylase (EC 2.1.1.201), no gene assigned.
- 2-Octaprenyl-3-methyl-6-methoxy- 1,4-benzoquinol + 2 ATP + 3 Water + Nicotinamide adenine dinucleotide => 2-Octaprenyl-3-methyl-5-hydroxy-6-methoxy-1,4-benzoquinol + 2 ADP + 3 proton + Nicotinamide adenine dinucleotide - reduced + 2 hydrogenphosphate in the cytosol. 2-Octaprenyl-3-methyl-6-methoxy-1,4-benzoquinol hydroxylase (anaerobic) (EC 1.14.13.-), no gene assigned.
- 2-Octaprenyl-3-methyl-5-hydroxy-6-methoxy-1,4-benzoquinol + S-Adenosyl-L-methionine => S-Adenosyl-L-homocysteine + proton + Ubiquinol-8 in the cytosol. 3-Dimethylubiquinonol 3-methyltransferase (EC 2.1.1.64), no gene assigned.
- S-Adenosyl-L-homocysteine + Menaquinol 7 + Nicotinamide adenine dinucleotide phosphate => 2-Demethylmenaquinone 7 + S-Adenosyl-L-methionine + Nicotinamide adenine dinucleotide phosphate - reduced in the cytosol. S-adenosylmethione,2-demthylmenaquinone methyltransferase (menaquinone 7), no gene assigned.
- 2-Demethylmenaquinone 7 + Carbon dioxide + Nicotinamide adenine dinucleotide - reduced + Diphosphate => 1,4-Dihydroxy-2-naphthoate + all-trans-Heptaprenyl diphosphate + Nicotinamide adenine dinucleotide in the cytosol. 1,4-dihydroxy-2-naphthoate polyprenyltransferase (EC 2.5.1.74), no gene assigned.
- 1,4-Dihydroxy-2-naphthoate + all-trans-Octaprenyl diphosphate => 2-Demethylmenaquinone 8 + Carbon dioxide + proton + Diphosphate in the cytosol. 1,4-dihydroxy-2-naphthoate octaprenyltransferase, encoded by 1169256.3.934.peg.
- 2-Demethylmenaquinone 8 + S-Adenosyl-L-methionine <=> S-Adenosyl-L-homocysteine + proton + Menaquinone 8 in the cytosol. S-adenosylmethione:2-demthylmenaquinone methyltransferase (menaquinone 8), encoded by 1169256.3.213.peg or 1169256.3.1365.peg.
- 1,4-Dihydroxy-2-naphthoate + proton + all-trans-Octaprenyl diphosphate => 2-Demethylmenaquinol 8 + Carbon dioxide + Diphosphate in the cytosol. 1,4-dihydroxy-2-naphthoate octaprenyltransferase (EC 2.5.1.74), no gene assigned.
- 2-Demethylmenaquinol 8 + S-Adenosyl-L-methionine => S-Adenosyl-L-homocysteine + proton + Menaquinol 8 in the cytosol. S-adenosylmethione:2-demthylmenaquinole methyltransferase (menaquinone 8) (EC 2.1.1.163), no gene assigned.
- 2-Oxoglutarate + proton + Isochorismate <=> 2-Succinyl-6-hydroxy-2,4-cyclohexadiene-1-carboxylate + Carbon dioxide + Pyruvate in the cytosol. 2 succinyl 6 hydroxy 2 4 cyclohexadiene 1 carboxylate synthase (EC 4.2.99.20, 2.2.1.9), no gene assigned.
- 2-Succinyl-6-hydroxy-2,4-cyclohexadiene-1-carboxylate => Water + o-Succinylbenzoate in the cytosol. O-succinylbenzoate-CoA synthase (EC 4.2.1.-), encoded by 1169256.3.1748.peg.
- ATP + Coenzyme A + o-Succinylbenzoate => AMP + Diphosphate + O-Succinylbenzoyl-CoA in the cytosol. o-succinylbenzoate-CoA ligase (EC 6.2.1.26), encoded by 1169256.3.1749.peg.
- proton + O-Succinylbenzoyl-CoA => 1,4-Dihydroxy-2-naphthoyl-CoA + Water in the cytosol. 1,4-dihydroxy-2-naphthoyl-CoA synthase, encoded by WUM_RS08785.
- 1,4-Dihydroxy-2-naphthoyl-CoA + Water => Coenzyme A + 1,4-Dihydroxy-2-naphthoate + proton in the cytosol. 1,4-dihydroxy-2-naphthoyl-CoA hydrolase, encoded by 1169256.3.839.peg.
- O-Succinylbenzoyl-CoA => Coenzyme A + 1,4-Dihydroxy-2-naphthoate in the cytosol. naphthoate synthase (EC 4.1.3.36), encoded by 1169256.3.938.peg.
- 4-hydroxybenzoate + Pyruvate <=> chorismate in the cytosol. 4-hydroxybenzoate:pyruvate ligase, reversible, no gene assigned.
- chorismate <=> Isochorismate in the cytosol. isochorismate synthase (EC 5.4.99.6), encoded by 1169256.3.935.peg.
- 2-Oxoglutarate + proton + Isochorismate => 2-Succinyl-5-enolpyruvyl-6-hydroxy-3-cyclohexene-1-carboxylate + Carbon dioxide in the cytosol. 2-succinyl-5-enolpyruvyl-6-hydroxy-3-cyclohexene-1-carboxylic-acid synthase (EC 2.2.1.9), encoded by 1169256.3.936.peg.
- 2-Succinyl-5-enolpyruvyl-6-hydroxy-3-cyclohexene-1-carboxylate => 2-Succinyl-6-hydroxy-2,4-cyclohexadiene-1-carboxylate + Pyruvate in the cytosol. 2-succinyl-6-hydroxy-2,4-cyclohexadiene-1-carboxylate synthase (EC 4.2.99.20), encoded by 1169256.3.937.peg or 1169256.3.1228.peg.